Pathway: Biosynthesis of cofactors - Pyrococcus yayanosii
KEGG pathway pya01240
Organism: Pyrococcus yayanosii (Prokaryotes > Archaea > Methanobacteriota > Pyrococcus)
Derived from the reference map by orthology, which does not show that the pathway is active here.
Class: Pathway map

Coenzyme A biosynthesis, archaea, 2-oxoisovalerate => 4-phosphopantoate => CoA (module M00914, complete in this genome):
1. 3-Methyl-2-oxobutanoic acid => 2-Dehydropantoate. 5,10-Methylenetetrahydrofolate + 3-Methyl-2-oxobutanoic acid + H2O <=> Tetrahydrofolate + 2-Dehydropantoate (R01226, EC 2.1.2.11). Catalysed by 3-methyl-2-oxobutanoate hydroxymethyltransferase: PYCH_03720.
2. 2-Dehydropantoate => (R)-Pantoate. (R)-Pantoate + NADP+ <=> 2-Dehydropantoate + NADPH + H+ (R02472, EC 1.1.1.169). Catalysed by 2-dehydropantoate 2-reductase: PYCH_07360.
3. (R)-Pantoate => (R)-4-Phosphopantoate. ATP + (R)-Pantoate <=> ADP + (R)-4-Phosphopantoate (R09378, EC 2.7.1.169). Catalysed by pantoate kinase: PYCH_00900.
4. (R)-4-Phosphopantoate => D-4'-Phosphopantothenate. ATP + (R)-4-Phosphopantoate + beta-Alanine <=> AMP + Diphosphate + D-4'-Phosphopantothenate (R09379, EC 6.3.2.36). Catalysed by 4-phosphopantoate---beta-alanine ligase: PYCH_03000.
5. D-4'-Phosphopantothenate => (R)-4'-Phosphopantothenoyl-L-cysteine. CTP + D-4'-Phosphopantothenate + L-Cysteine <=> CMP + Diphosphate + (R)-4'-Phosphopantothenoyl-L-cysteine (R04231, EC 6.3.2.5). Catalysed by phosphopantothenoylcysteine decarboxylase / phosphopantothenate---cysteine ligase: PYCH_11400.
6. (R)-4'-Phosphopantothenoyl-L-cysteine => Pantetheine 4'-phosphate. (R)-4'-Phosphopantothenoyl-L-cysteine <=> Pantetheine 4'-phosphate + CO2 (R03269, EC 4.1.1.36). Catalysed by phosphopantothenoylcysteine decarboxylase / phosphopantothenate---cysteine ligase: PYCH_11400.
7. Pantetheine 4'-phosphate => Dephospho-CoA. ATP + Pantetheine 4'-phosphate <=> Diphosphate + Dephospho-CoA (R03035, EC 2.7.7.3). Catalysed by pantetheine-phosphate adenylyltransferase: PYCH_10150.
8. Dephospho-CoA => CoA. GTP + Dephospho-CoA <=> GDP + CoA (R12608, EC 2.7.1.237). Catalysed by GTP-dependent dephospho-CoA kinase: PYCH_13340.

Pyrimidine ribonucleotide biosynthesis, UMP => UDP/UTP,CDP/CTP (module M00052, complete in this genome):
1. UMP <=> UDP. ATP + UMP <=> ADP + UDP (R00158, EC 2.7.4.22). Catalysed by uridylate kinase: PYCH_03180.
2. UDP <=> UTP. ATP + UDP <=> ADP + UTP (R00156, EC 2.7.4.6). Catalysed by nucleoside-diphosphate kinase: PYCH_02770.
3. UTP => CTP. ATP + UTP + Ammonia <=> ADP + Orthophosphate + CTP (R00571, EC 6.3.4.2). Catalysed by CTP synthase: PYCH_01230. Alternatively: ATP + UTP + L-Glutamine + H2O <=> ADP + Orthophosphate + CTP + L-Glutamate (R00573, EC 6.3.4.2). Catalysed by CTP synthase: PYCH_01230.
4. CTP <=> CDP. ATP + CDP <=> ADP + CTP (R00570, EC 2.7.4.6). Catalysed by nucleoside-diphosphate kinase: PYCH_02770.

Thiamine biosynthesis, archaea, AIR (+ NAD+) => TMP/TPP (module M00896, complete in this genome):
1. Glycine + NAD+ => ADP-5-ethyl-4-methylthiazole-2-carboxylate. NAD+ + Glycine + Hydrogen sulfide <=> Nicotinamide + ADP-5-ethyl-4-methylthiazole-2-carboxylate + 3 H2O (R12026, EC 2.4.2.59). Catalysed by sulfide-dependent adenosine diphosphate thiazole synthase: PYCH_06240, PYCH_08650.
2. ADP-5-ethyl-4-methylthiazole-2-carboxylate => 2-(2-Carboxy-4-methylthiazol-5-yl)ethyl phosphate. Reaction R10711. No gene is listed for this step.
3. New starting compound: Aminoimidazole ribotide => 4-Amino-2-methyl-5-(phosphooxymethyl)pyrimidine. Aminoimidazole ribotide + S-Adenosyl-L-methionine <=> 4-Amino-2-methyl-5-(phosphooxymethyl)pyrimidine + 5'-Deoxyadenosine + L-Methionine + Formate + CO (R03472, EC 4.1.99.17). Catalysed by phosphomethylpyrimidine synthase: PYCH_06250.
4. 4-Amino-2-methyl-5-(phosphooxymethyl)pyrimidine => 4-Amino-5-hydroxymethyl-2-methylpyrimidine diphosphate. ATP + 4-Amino-2-methyl-5-(phosphooxymethyl)pyrimidine <=> ADP + 4-Amino-5-hydroxymethyl-2-methylpyrimidine diphosphate (R04509, EC 2.7.4.7). Catalysed by hydroxymethylpyrimidine kinase / phosphomethylpyrimidine kinase / thiamine-phosphate diphosphorylase: PYCH_04500.
5. 4-Amino-5-hydroxymethyl-2-methylpyrimidine diphosphate + 2-(2-Carboxy-4-methylthiazol-5-yl)ethyl phosphate => Thiamin monophosphate. 4-Amino-5-hydroxymethyl-2-methylpyrimidine diphosphate + 2-(2-Carboxy-4-methylthiazol-5-yl)ethyl phosphate <=> Thiamin monophosphate + Diphosphate + CO2 (R10712, EC 2.5.1.3). Catalysed by hydroxymethylpyrimidine kinase / phosphomethylpyrimidine kinase / thiamine-phosphate diphosphorylase: PYCH_04500.
6. Thiamin monophosphate => Thiamin diphosphate. ATP + Thiamin monophosphate <=> ADP + Thiamin diphosphate (R00617, EC 2.7.4.16). Catalysed by thiamine-monophosphate kinase: PYCH_00820.

Adenine ribonucleotide biosynthesis, IMP => ADP,ATP (module M00049, complete in this genome):
1. IMP => N6-(1,2-Dicarboxyethyl)-AMP. GTP + IMP + L-Aspartate <=> GDP + Orthophosphate + N6-(1,2-Dicarboxyethyl)-AMP (R01135, EC 6.3.4.4). Catalysed by adenylosuccinate synthase: PYCH_18510.
2. N6-(1,2-Dicarboxyethyl)-AMP => AMP. N6-(1,2-Dicarboxyethyl)-AMP <=> Fumarate + AMP (R01083, EC 4.3.2.2). Catalysed by adenylosuccinate lyase: PYCH_12060.
3. AMP => ADP. ATP + AMP <=> 2 ADP (R00127, EC 2.7.4.3). Catalysed by adenylate kinase: PYCH_01620, PYCH_06090; adenylate kinase: PYCH_09510.
4. ADP => ATP. ATP + NDP <=> ADP + Nucleoside triphosphate (R00331, EC 2.7.4.6). Catalysed by nucleoside-diphosphate kinase: PYCH_02770.

De novo pyrimidine biosynthesis, glutamine (+ PRPP) => UMP (module M00051, partly present):
1. L-Glutamine => Carbamoyl phosphate. Reaction R00575. No gene is listed for this step.
2. Carbamoyl phosphate => N-Carbamoyl-L-aspartate. Carbamoyl phosphate + L-Aspartate <=> Orthophosphate + N-Carbamoyl-L-aspartate (R01397, EC 2.1.3.2). Catalysed by aspartate carbamoyltransferase catalytic subunit: PYCH_07500; aspartate carbamoyltransferase regulatory subunit: PYCH_07510.
3. N-Carbamoyl-L-aspartate => (S)-Dihydroorotate. (S)-Dihydroorotate + H2O <=> N-Carbamoyl-L-aspartate (R01993, EC 3.5.2.3). Catalysed by dihydroorotase: PYCH_15840.
4. (S)-Dihydroorotate => Orotate. (S)-Dihydroorotate + NAD+ <=> Orotate + H+ + NADH (R01869, EC 1.3.1.14). Catalysed by dihydroorotate dehydrogenase electron transfer subunit: PYCH_15830; dihydroorotate dehydrogenase (NAD+) catalytic subunit: PYCH_07590.
5. Orotate + 5-Phospho-alpha-D-ribose 1-diphosphate => Orotidine 5'-phosphate. Orotidine 5'-phosphate + Diphosphate <=> Orotate + 5-Phospho-alpha-D-ribose 1-diphosphate (R01870, EC 2.4.2.10). Catalysed by orotate phosphoribosyltransferase: PYCH_05970.
6. Orotidine 5'-phosphate => UMP. Orotidine 5'-phosphate <=> UMP + CO2 (R00965, EC 4.1.1.23). Catalysed by orotidine-5'-phosphate decarboxylase: PYCH_02960.

NAD biosynthesis, aspartate => quinolinate => NAD (module M00115, partly present):
1. L-Aspartate => Iminoaspartate. L-Aspartate + Oxygen <=> Iminoaspartate + Hydrogen peroxide (R00481, EC 1.4.3.16). Catalysed by L-aspartate oxidase: PYCH_17500.
2. Iminoaspartate => Quinolinate. Quinolinate + 2 H2O + Orthophosphate <=> Iminoaspartate + Glycerone phosphate (R04292, EC 2.5.1.72). Catalysed by quinolinate synthase: PYCH_12710.
3. Quinolinate => Nicotinate D-ribonucleotide. Nicotinate D-ribonucleotide + Diphosphate + CO2 <=> Quinolinate + 5-Phospho-alpha-D-ribose 1-diphosphate (R03348, EC 2.4.2.19). Catalysed by nicotinate-nucleotide pyrophosphorylase (carboxylating): PYCH_12720.
4. Nicotinate D-ribonucleotide => Deamino-NAD+. Reaction R03005. No gene is listed for this step.
5. Deamino-NAD+ => NAD+. ATP + Deamino-NAD+ + Ammonia <=> AMP + Diphosphate + NAD+ (R00189, EC 6.3.1.5). Catalysed by NAD+ synthase: PYCH_16340.

Molybdenum cofactor biosynthesis, GTP => molybdenum cofactor (module M00880, partly present):
1. GTP => (8S)-3',8-Cyclo-7,8-dihydroguanosine 5'-triphosphate. Reaction R09394. No gene is listed for this step.
2. (8S)-3',8-Cyclo-7,8-dihydroguanosine 5'-triphosphate => Precursor Z. (8S)-3',8-Cyclo-7,8-dihydroguanosine 5'-triphosphate + H2O <=> Precursor Z + Diphosphate (R11372, EC 4.6.1.17). Catalysed by cyclic pyranopterin monophosphate synthase: PYCH_01100.
3. Precursor Z => Molybdopterin. Precursor Z + 2 Thiocarboxy-[sulfur-carrier protein] <=> Molybdopterin + 2 Sulfur-carrier protein (R09395, EC 2.8.1.12). Catalysed by molybdopterin synthase catalytic subunit: PYCH_16370.
4. Molybdopterin => Adenylated molybdopterin. ATP + Molybdopterin <=> Diphosphate + Adenylated molybdopterin (R09726, EC 2.7.7.75). Catalysed by molybdopterin adenylyltransferase: PYCH_19000.
5. Adenylated molybdopterin => Molybdoenzyme molybdenum cofactor. Adenylated molybdopterin + Molybdate <=> Molybdoenzyme molybdenum cofactor + AMP + H2O (R09735, EC 2.10.1.1). Catalysed by molybdopterin molybdotransferase: PYCH_02440, PYCH_07750.

Further reactions:
  Hydrogenobyrinate a,c diamide => Cob(II)yrinate a,c diamide. Hydrogenobyrinate a,c diamide + Cobalt ion + ATP + H2O <=> Cob(II)yrinate a,c diamide + Orthophosphate + ADP + H+ (R05227, EC 6.6.1.2). Catalysed by cobaltochelatase CobN: PYCH_00480.
  L-Glutamate => L-Glutamyl-tRNA(Glu). tRNA(Glu) + L-Glutamate + ATP <=> L-Glutamyl-tRNA(Glu) + Diphosphate + AMP (R05578, EC 6.1.1.17). Catalysed by glutamyl-tRNA synthetase: PYCH_05570.
  3-Ketoglutaryl-[acp] methyl ester => 3-Hydroxyglutaryl-[acp] methyl ester. 3-Ketoglutaryl-[acp] methyl ester + NADPH + H+ <=> 3-Hydroxyglutaryl-[acp] methyl ester + NADP+ (R10116, EC 1.1.1.100). Catalysed by 3-oxoacyl-[acyl-carrier protein] reductase: PYCH_01130.
  3-Ketopimeloyl-[acp] methyl ester => 3-Hydroxypimeloyl-[acp] methyl ester. 3-Ketopimeloyl-[acp] methyl ester + NADPH + H+ <=> 3-Hydroxypimeloyl-[acp] methyl ester + NADP+ (R10120, EC 1.1.1.100). Catalysed by 3-oxoacyl-[acyl-carrier protein] reductase: PYCH_01130.
  Adenylyl-[sulfur-carrier protein] => Thiocarboxy-[sulfur-carrier protein]. [Enzyme]-S-sulfanylcysteine + Adenylyl-[sulfur-carrier protein] + Reduced acceptor <=> AMP + Thiocarboxy-[sulfur-carrier protein] + [Enzyme]-cysteine + Acceptor (R07461, EC 2.8.1.4). Catalysed by tRNA uracil 4-sulfurtransferase: PYCH_01270, PYCH_08870, PYCH_11690.
  4-Hydroxy-3-polyprenylbenzoate => 2-Polyprenylphenol. 2-Polyprenylphenol + CO2 <=> 4-Hydroxy-3-polyprenylbenzoate (R04985, EC 4.1.1.98). Catalysed by flavin prenyltransferase: PYCH_09390.
  Cob(II)yrinate a,c diamide => Adenosyl cobyrinate a,c diamide. 2 ATP + 2 Cob(II)yrinate a,c diamide + [Reduced NADPH---hemoprotein reductase] <=> 2 Triphosphate + 2 Adenosyl cobyrinate a,c diamide + [Oxidized NADPH---hemoprotein reductase] (R12184, EC 2.5.1.17). Catalysed by cob(I)alamin adenosyltransferase: PYCH_06730; cob(I)alamin adenosyltransferase: PYCH_17280.
  Adenosyl cobyrinate hexaamide => Adenosyl cobinamide. ATP + Adenosyl cobyrinate hexaamide + (R)-1-Aminopropan-2-ol <=> ADP + Orthophosphate + Adenosyl cobinamide (R07302, EC 6.3.1.10). Catalysed by adenosylcobinamide-phosphate synthase: PYCH_08070.
  Adenosyl cobyrinate hexaamide => Adenosyl cobinamide phosphate. Adenosyl cobyrinate hexaamide + D-1-Aminopropan-2-ol O-phosphate + ATP <=> Adenosyl cobinamide phosphate + ADP + Orthophosphate (R06529, EC 6.3.1.10). Catalysed by adenosylcobinamide-phosphate synthase: PYCH_08070.
  Adenosine-GDP-cobinamide + alpha-Ribazole => Cobamide coenzyme. Cobamide coenzyme + GMP <=> Adenosine-GDP-cobinamide + alpha-Ribazole (R05223, EC 2.7.8.26). Catalysed by adenosylcobinamide-GDP ribazoletransferase: PYCH_17440.
  D-Mannose 1-phosphate => GDP-mannose. GTP + D-Mannose 1-phosphate <=> Diphosphate + GDP-mannose (R00885, EC 2.7.7.13). Catalysed by mannose-1-phosphate guanylyltransferase: PYCH_02190, PYCH_09410.
  6-(Hydroxymethyl)-7,8-dihydropterin => Dihydropteroate. 6-(Hydroxymethyl)-7,8-dihydropterin + 4-Aminobenzoate <=> Dihydropteroate + H2O (R03066, EC 2.5.1.15). Catalysed by dihydropteroate synthase: PYCH_05760.
  6-Hydroxymethyl-7,8-dihydropterin diphosphate => Dihydropteroate. 6-Hydroxymethyl-7,8-dihydropterin diphosphate + 4-Aminobenzoate <=> Diphosphate + Dihydropteroate (R03067, EC 2.5.1.15). Catalysed by dihydropteroate synthase: PYCH_05760.
  D-Glucose 1-phosphate => UDP-glucose. UTP + D-Glucose 1-phosphate <=> Diphosphate + UDP-glucose (R00289, EC 2.7.7.9). Catalysed by UTP--glucose-1-phosphate uridylyltransferase: PYCH_17670.
  UDP-glucose => UDP-glucuronate. UDP-glucose + H2O + 2 NAD+ <=> UDP-glucuronate + 2 NADH + 2 H+ (R00286, EC 1.1.1.22). Catalysed by UDPglucose 6-dehydrogenase: PYCH_17660.
  L-Tyrosine => Tyramine. L-Tyrosine <=> Tyramine + CO2 (R00736, EC 4.1.1.25). Catalysed by tyrosine decarboxylase / aspartate 1-decarboxylase: PYCH_06120.
  L-Aspartate => beta-Alanine. L-Aspartate <=> beta-Alanine + CO2 (R00489, EC 4.1.1.11). Catalysed by tyrosine decarboxylase / aspartate 1-decarboxylase: PYCH_06120.
  Dephospho-CoA => CoA. ATP + Dephospho-CoA <=> ADP + CoA (R00130, EC 2.7.1.24). Catalysed by dephospho-CoA kinase: PYCH_12580.
  Tetrahydrofolate => 5,10-Methylenetetrahydrofolate. 5,10-Methylenetetrahydrofolate + Glycine + H2O <=> Tetrahydrofolate + L-Serine (R00945, EC 2.1.2.1). Catalysed by glycine hydroxymethyltransferase: PYCH_02270.
  D-Ribose 5-phosphate + D-Glyceraldehyde 3-phosphate + L-Glutamine => Pyridoxal phosphate. D-Ribose 5-phosphate + D-Glyceraldehyde 3-phosphate + L-Glutamine <=> Pyridoxal phosphate + L-Glutamate + 3 H2O + Orthophosphate (R10089, EC 4.3.3.6). Catalysed by pyridoxal 5'-phosphate synthase pdxS subunit: PYCH_10800; pyridoxal 5'-phosphate synthase pdxT subunit: PYCH_10790.
  7,8-Dihydroneopterin 3'-triphosphate => 6-Pyruvoyltetrahydropterin. 7,8-Dihydroneopterin 3'-triphosphate <=> 6-Pyruvoyltetrahydropterin + Triphosphate (R04286, EC 4.2.3.12). Catalysed by 6-pyruvoyltetrahydropterin/6-carboxytetrahydropterin synthase: PYCH_13010.
  4-Methyl-5-(2-phosphooxyethyl)thiazole + 4-Amino-5-hydroxymethyl-2-methylpyrimidine diphosphate => Thiamin monophosphate. 4-Amino-5-hydroxymethyl-2-methylpyrimidine diphosphate + 4-Methyl-5-(2-phosphooxyethyl)thiazole <=> Diphosphate + Thiamin monophosphate (R03223, EC 2.5.1.3). Catalysed by hydroxymethylpyrimidine kinase / phosphomethylpyrimidine kinase / thiamine-phosphate diphosphorylase: PYCH_04500.
  NAD+ => NADP+. ATP + NAD+ <=> ADP + NADP+ (R00104, EC 2.7.1.23). Catalysed by NAD+ kinase: PYCH_02660.
  6-Hydroxymethyl-7,8-dihydropterin diphosphate => N-[(7,8-Dihydropterin-6-yl)methyl]-4-(beta-D-ribofuranosyl)aniline 5'-phosphate. 6-Hydroxymethyl-7,8-dihydropterin diphosphate + 4-(beta-D-Ribofuranosyl)aniline 5'-phosphate <=> N-[(7,8-Dihydropterin-6-yl)methyl]-4-(beta-D-ribofuranosyl)aniline 5'-phosphate + Diphosphate (R10339, EC 2.5.1.105). Catalysed by 7,8-dihydropterin-6-yl-methyl-4-(beta-D-ribofuranosyl)aminobenzene 5'-phosphate synthase: PYCH_12000.
  4-Amino-5-hydroxymethyl-2-methylpyrimidine => 4-Amino-2-methyl-5-(phosphooxymethyl)pyrimidine. ATP + 4-Amino-5-hydroxymethyl-2-methylpyrimidine <=> ADP + 4-Amino-2-methyl-5-(phosphooxymethyl)pyrimidine (R03471, EC 2.7.1.49). Catalysed by hydroxymethylpyrimidine kinase / phosphomethylpyrimidine kinase / thiamine-phosphate diphosphorylase: PYCH_04500.
  L-Methionine => S-Adenosyl-L-methionine. Orthophosphate + Diphosphate + S-Adenosyl-L-methionine <=> ATP + L-Methionine + H2O (R00177, EC 2.5.1.6). Catalysed by S-adenosylmethionine synthetase: PYCH_00930.
  Nicotinamide => Nicotinate. Nicotinamide + H2O <=> Nicotinate + Ammonia (R01268, EC 3.5.1.19). Catalysed by nicotinamidase/pyrazinamidase: PYCH_04600.
  Nicotinate => Nicotinate D-ribonucleotide. Nicotinate D-ribonucleotide + Diphosphate + ADP + Orthophosphate <=> Nicotinate + 5-Phospho-alpha-D-ribose 1-diphosphate + ATP + H2O + H+ (R01724, EC 6.3.4.21). Catalysed by nicotinate phosphoribosyltransferase: PYCH_14020.
  Cob(I)alamin => Cobamide coenzyme. ATP + Cob(I)alamin <=> Triphosphate + Cobamide coenzyme (R01492, EC 2.5.1.17). Catalysed by cob(I)alamin adenosyltransferase: PYCH_06730; cob(I)alamin adenosyltransferase: PYCH_17280.
  Octanoic acid => [Lipoyl-carrier protein E2]-N6-octanoyl-L-lysine. ATP + Octanoic acid + Lipoyl-carrier protein E2 <=> [Lipoyl-carrier protein E2]-N6-octanoyl-L-lysine + AMP + Diphosphate (R12429, EC 6.3.1.20). Catalysed by lipoate---protein ligase: PYCH_03210.

Modules complete in this genome:
  Adenine ribonucleotide biosynthesis, IMP => ADP,ATP (M00049)
  Pyrimidine ribonucleotide biosynthesis, UMP => UDP/UTP,CDP/CTP (M00052)
  Coenzyme A biosynthesis, archaea, 2-oxoisovalerate => 4-phosphopantoate => CoA (M00914)
  Pyridoxal phosphate biosynthesis, R5P + glyceraldehyde-3P + glutamine => pyridoxal-P (M00916)
  Thiamine biosynthesis, archaea, AIR (+ NAD+) => TMP/TPP (M00896)
